Benzoate degradation in Escherichia coli O104 H4 str C236 11
Subsystem of AGORA2 Escherichia coli O104 H4 str C236 11, a genome-scale metabolic model of Escherichia coli O104 H4 str C236 11, version 2.01. It holds 3 reactions and 2 genes.

1. 3-oxoadipyl-CoA thiolase, EC 2.3.1.174
   CoA + 3-Oxoadipyl-CoA => Acetyl-CoA + Succinyl-CoA  (cytosol)

2. 1,2-dihydrodihydroxybenzoate dehydrogenase, EC 1.3.1.25
   cis-1,2-dihydroxycyclohexa-3,5-diene-1-carboxylate + NAD+ => Catechol + CO2 + H+ + NADH  (cytosol)
   Genes: WP_000347664.1

3. benzoylformate carboxy-lyase
   Benzoylformate + H+ <=> Benzaldehyde + CO2  (cytosol)
   Genes: EUBG_RS13485

Genes: WP_000347664.1, EUBG_RS13485